seleno-amino acid detoxification and volatilization III in an organism or community that the file does not name
Subsystem of filtered-Reactions.tbl (DriesClose/Validation-PaRMMoSaHN), a genome-scale metabolic model of an organism or community that the file does not name. It holds 4 reactions and 3 genes.

1. L-methionine methanethiol-lyase (deaminating;2-oxobutanoate-forming) (rxn00456_c0), EC 4.4.1.11
   H2O + L-Methionine → NH3 + MTTL + 2-Oxobutyrate  (cytosol)
   Genes: KMAKEL_01360 or KMAKEL_02960 or KMAKEL_12675

2. Selenomethionine methanethiol-lyase (deaminating) (rxn03263_c0), EC 4.4.1.11
   H2O + Selenomethionine ⇌ NH3 + 2-Oxobutyrate + Methaneselenol  (cytosol)
   Genes: KMAKEL_01360 or KMAKEL_02960 or KMAKEL_12675

3. L-methionine methanethiol-lyase (rxn14359_c0), EC 4.4.1.11
   L-Methionine ⇌ MTTL + 2-Aminobut-2-enoate  (cytosol)
   Genes: KMAKEL_01360 or KMAKEL_02960 or KMAKEL_12675

4. 2-Aminobut-2-enoate aminohydrolase (spontaneous) (rxn14167_c0), EC 4.4.1.2
   H2O + 2-Aminobut-2-enoate → NH3 + 2-Oxobutyrate  (cytosol)
   Genes: KMAKEL_01360 or KMAKEL_02960 or KMAKEL_12675